Glycerophospholipid metabolism in Streptococcus equi subsp. zooepidemicus
Subsystem of Path2Models BMID000000141620, a genome-scale metabolic model of Streptococcus equi subsp. zooepidemicus. It holds 11 reactions and 8 genes.
The model assigns no subsystems; reactions are grouped by the KEGG pathway of their KEGG reaction, so a group may be only a fragment of its pathway. Arrows are two-way because the pipeline did not curate directions.

- H(+) + NADH(2-) + glycerone phosphate ⇌ sn-glycerol 3-phosphate(2-) + NAD(+) in the intracellular. sn-Glycerol-3-phosphate:NAD+ 2-oxidoreductase (EC 1.1.1.261, 1.1.1.8, 1.1.1.94), encoded by SZO_17500.
- CoA + 1-acyl-sn-glycerol 3-phosphate ⇌ acyl-CoA + sn-glycerol 3-phosphate(2-) in the intracellular. acyl-CoA:sn-glycerol-3-phosphate 1-O-acyltransferase (EC 2.3.1.15), encoded by SZO_00230 or SZO_08220.
- a 1,2-diacylglycerol-3-phosphate + CoA ⇌ 1-acyl-sn-glycerol 3-phosphate + acyl-CoA in the intracellular. acyl-CoA:1-acyl-sn-glycerol-3-phosphate 2-O-acyltransferase (EC 2.3.1.51), encoded by SZO_13470.
- H(+) + NADPH + glycerone phosphate ⇌ NADP(+) + sn-glycerol 3-phosphate(2-) in the intracellular. sn-Glycerol-3-phosphate:NADP+ 2-oxidoreductase (EC 1.1.1.261, 1.1.1.94), encoded by SZO_17500.
- H(+) + CMP + 3-(3-sn-phosphatidyl)-sn-glycerol 1-phosphate ⇌ a CDP-diacylglycerol + sn-glycerol 3-phosphate(2-) in the intracellular. CDP-diacylglycerol:sn-glycerol-3-phosphate 3-phosphatidyltransferase (EC 2.7.8.5), encoded by SZO_19220.
- H(+) + diphosphate(3-) + a CDP-diacylglycerol ⇌ H(+) + a 1,2-diacylglycerol-3-phosphate + CTP(3-) in the intracellular. CTP:phosphatidate cytidyltransferase (EC 2.7.7.41), encoded by SZO_02000.
- H(+) + a 1,2-diacylglycerol-3-phosphate + ADP ⇌ ATP + 1,2-diacyl-sn-glycerol in the intracellular. ATP:1,2-diacylglycerol 3-phosphotransferase (EC 2.7.1.107), encoded by SZO_05060.
- 1,2-diacyl-sn-glycerol + phosphate ⇌ a 1,2-diacylglycerol-3-phosphate + H2O in the intracellular. 1,2-diacyl-sn-glycerol 3-phosphate phosphohydrolase (EC 3.1.3.4, 3.1.3.81), encoded by SZO_05060.
- H(+) + a 1,2-diacylglycerol-3-phosphate + CDP ⇌ 1,2-diacyl-sn-glycerol + CTP(3-) in the intracellular. CTP:1,2-diacyl-sn-glycerol 3-phosphotransferase (EC 2.7.1.174), encoded by SZO_05060.
- H(+) + CMP + a cardiolipin ⇌ a CDP-diacylglycerol + sn-glycerol 3-phosphate(2-) in the intracellular. CDP-diacylglycerol:phosphatidylglycerol 3-phosphatidyltransferase (EC 2.7.8.-, 2.7.8.5), encoded by SZO_10140.
- alditol + a cardiolipin ⇌ 2 sn-glycerol 3-phosphate(2-) in the intracellular. R07390 (EC 2.7.8.-), encoded by SZO_10140.